One subsystem of AGORA2 Bacteroides fragilis HMW 616, a genome-scale metabolic model of Bacteroides fragilis HMW 616, version 2.01: 10 reactions and 53 genes.

1. 2-dehydro-3-deoxy-6-phosphogalactonate aldolase, EC 4.1.2.21
   2-Dehydro-3-deoxy-D-galactonate 6-phosphate <=> Glyceraldehyde 3-phosphate + Pyruvate  (cytosol)
   Genes: WP_005781435.1 or HMPREF1205_RS07060

2. 3-Ketolactose galactohydrolase
   3-Ketolactose + H2O <=> 3-Keto-beta-D-galactose + beta D-glucose  (cytosol)
   Genes: WP_005821981.1 or WP_005819306.1 or HMPREF1205_RS19235 or HMPREF1205_RS02220 or WP_005822802.1 or WP_005818305.1 or HMPREF1205_RS15840 or HMPREF1205_RS21150 or HMPREF1205_RS06815 or WP_005822187.1 or HMPREF1205_RS10320 or WP_032537731.1 or HMPREF1205_RS04980 or HMPREF1205_RS06210 or WP_005818544.1 or HMPREF1205_RS17660 or WP_005822521.1 or WP_005821879.1 or HMPREF1205_RS02960 or HMPREF1205_RS02375 or WP_005821136.1 or HMPREF1205_RS20710 or HMPREF1205_RS20690 or WP_005818536.1 or WP_005812290.1 or WP_005821313.1 or WP_005819549.1 or HMPREF1205_RS03470 or HMPREF1205_RS06810 or HMPREF1205_RS16515 or HMPREF1205_RS02395 or WP_005819759.1 or HMPREF1205_RS04975 or HMPREF1205_RS09630 or WP_005821880.1 or HMPREF1205_RS21600

3. b-galactosidase, EC 3.2.1.23
   H2O + Lactose => D-Galactose + D-glucose  (cytosol)
   Genes: (WP_005819549.1 or HMPREF1205_RS03470 or HMPREF1205_RS02395 or HMPREF1205_RS06810 or HMPREF1205_RS16515 or HMPREF1205_RS04975 or WP_005819759.1 or HMPREF1205_RS09630 or WP_005821880.1 or HMPREF1205_RS21600 or HMPREF1205_RS02960 or WP_005822521.1 or WP_005821879.1 or HMPREF1205_RS20690 or HMPREF1205_RS20710 or WP_005821136.1 or HMPREF1205_RS02375 or WP_005812290.1 or WP_005818536.1 or WP_005821313.1 or HMPREF1205_RS06815 or WP_005822187.1 or HMPREF1205_RS10320 or WP_032537731.1 or HMPREF1205_RS06210 or WP_005818544.1 or HMPREF1205_RS04980 or HMPREF1205_RS17660 or WP_005821981.1 or WP_005819306.1 or HMPREF1205_RS02220 or HMPREF1205_RS19235 or WP_005822802.1 or WP_005818305.1 or HMPREF1205_RS15840 or HMPREF1205_RS21150) or (HMPREF1205_RS21150 or HMPREF1205_RS15840 or HMPREF1205_RS19235 or HMPREF1205_RS02220 or WP_005822802.1 or WP_005818305.1 or WP_005821981.1 or WP_005819306.1 or HMPREF1205_RS04980 or WP_005818544.1 or HMPREF1205_RS06210 or HMPREF1205_RS17660 or WP_005822187.1 or HMPREF1205_RS10320 or WP_032537731.1 or HMPREF1205_RS06815 or WP_005821313.1 or WP_005812290.1 or WP_005818536.1 or WP_005821136.1 or HMPREF1205_RS02375 or HMPREF1205_RS20710 or HMPREF1205_RS20690 or WP_005822521.1 or WP_005821879.1 or HMPREF1205_RS02960 or HMPREF1205_RS21600 or WP_005821880.1 or HMPREF1205_RS09630 or HMPREF1205_RS16515 or HMPREF1205_RS06810 or HMPREF1205_RS02395 or WP_005819759.1 or HMPREF1205_RS04975 or HMPREF1205_RS03470 or WP_005819549.1)

4. Galactokinase, EC 2.7.1.6
   ATP + D-Galactose => ADP + D-galactopyranose 1-phosphate + H+  (cytosol)
   Genes: HMPREF1205_RS17710 or WP_005819300.1

5. UDPglucose-Hexose-1-Phosphate Uridylyltransferase, EC 2.7.7.12
   D-galactopyranose 1-phosphate + UDPglucose <=> D-Glucose 1-phosphate + UDP-D-galactose(2-)  (cytosol)

6. UTP-Glucose-1-Phosphate Uridylyltransferase, EC 2.7.7.9
   D-Glucose 1-phosphate + H+ + UTP <=> Diphosphate + UDPglucose  (cytosol)

7. UDPglucose 4-Epimerase, EC 5.1.3.2
   UDPglucose <=> UDP-D-galactose(2-)  (cytosol)
   Genes: WP_005820783.1 or HMPREF1205_RS16055 or WP_005778195.1 or HMPREF1205_RS19885 or HMPREF1205_RS12660 or HMPREF1205_RS18140 or WP_005808600.1 or WP_005780013.1 or HMPREF1205_RS06740 or HMPREF1205_RS12545 or HMPREF1205_RS10600

8. Galactose oxidase
   D-Galactose + H2O + O2 => D-Galactonate + Hydrogen peroxide + H+  (cytosol)
   Genes: WP_005821329.1

9. D-Galactose:oxygen 6-oxidoreductase
   D-Galactose + O2 <=> D-galacto-Hexodialdose + Hydrogen peroxide  (cytosol)
   Genes: WP_005821329.1

10. 1,4-Lactone hydroxyacylhydrolase
   1,4-Lactone + H2O <=> 4-Hydroxyacid + H+  (cytosol)
   Genes: WP_005818778.1

Genes: WP_005781435.1, HMPREF1205_RS07060, HMPREF1205_RS17710, WP_005819300.1, WP_005821329.1, WP_005821981.1, WP_005819306.1, HMPREF1205_RS19235, HMPREF1205_RS02220, WP_005822802.1, WP_005818305.1, HMPREF1205_RS15840, HMPREF1205_RS21150, HMPREF1205_RS06815, WP_005822187.1, HMPREF1205_RS10320, WP_032537731.1, HMPREF1205_RS04980, HMPREF1205_RS06210, WP_005818544.1, HMPREF1205_RS17660, WP_005822521.1, WP_005821879.1, HMPREF1205_RS02960, HMPREF1205_RS02375, WP_005821136.1, HMPREF1205_RS20710, HMPREF1205_RS20690, WP_005818536.1, WP_005812290.1, WP_005821313.1, WP_005819549.1, HMPREF1205_RS03470, HMPREF1205_RS06810, HMPREF1205_RS16515, HMPREF1205_RS02395, WP_005819759.1, HMPREF1205_RS04975, HMPREF1205_RS09630, WP_005821880.1, HMPREF1205_RS21600, WP_005818778.1, WP_005820783.1, HMPREF1205_RS16055, WP_005778195.1, HMPREF1205_RS19885, HMPREF1205_RS12660, HMPREF1205_RS18140, WP_005808600.1, WP_005780013.1, HMPREF1205_RS06740, HMPREF1205_RS12545, HMPREF1205_RS10600

Subsystem: Galactose metabolism